# Degradation of aromatic compounds - Nocardioides aquaticus
KEGG pathway naqu01220
Organism: Nocardioides aquaticus (Prokaryotes > Bacteria > Actinomycetota > Nocardioides)
Genes are placed on KEGG's reference pathway by orthology. The organism may not use every step.
Class: Pathway map

Microorganisms are known to be capable of degrading diverse chemical substances including man-made chemicals in the environment that are mostly aromatic compounds. This diagram illustrates combination patterns of reaction modules for biodegradation of aromatic compounds, consisting of three main types of ring dihydroxylation modules, followed by meta- or ortho-cleavage modules, together with an optional preprocessing module for converting methyl group to carboxyl group on the aromatic ring.

Reactions:
* Catechol => 2-Hydroxymuconate semialdehyde. Catechol + Oxygen <=> 2-Hydroxymuconate semialdehyde (R00816, EC 1.13.11.2). Catalysed by catechol 2,3-dioxygenase: catE (ENKNEFLB_03078).
* 4-Methylcatechol => 2-Hydroxy-5-methyl-cis,cis-muconic semialdehyde. 4-Methylcatechol + Oxygen <=> 2-Hydroxy-5-methyl-cis,cis-muconic semialdehyde (R05295, EC 1.13.11.2). Catalysed by catechol 2,3-dioxygenase: catE.
* trans-Cinnamate => cis-3-(3-Carboxyethenyl)-3,5-cyclohexadiene-1,2-diol. trans-Cinnamate + Oxygen + NADH + H+ <=> cis-3-(3-Carboxyethenyl)-3,5-cyclohexadiene-1,2-diol + NAD+ (R06783, EC 1.14.12.19). Catalysed by 3-phenylpropionate/trans-cinnamate dioxygenase ferredoxin reductase component: camA (ENKNEFLB_03044); 3-phenylpropionate/trans-cinnamate dioxygenase ferredoxin component: carAc (ENKNEFLB_00861), andAb (ENKNEFLB_02489).
* p-Tolualdehyde => Toluate. p-Tolualdehyde + NADP+ + H2O <=> Toluate + NADPH + H+ (R05289, EC 1.2.1.28). Catalysed by benzaldehyde dehydrogenase (NAD): xylC (ENKNEFLB_04192).
* 2-Methylbenzaldehyde => o-Toluate. 2-Methylbenzaldehyde + NADP+ + H2O <=> o-Toluate + NADPH + H+ (R05663, EC 1.2.1.28). Catalysed by benzaldehyde dehydrogenase (NAD): xylC.
* 3-Methylbenzaldehyde => m-Methylbenzoate. 3-Methylbenzaldehyde + NADP+ + H2O <=> m-Methylbenzoate + NADPH + H+ (R05664, EC 1.2.1.28). Catalysed by benzaldehyde dehydrogenase (NAD): xylC.
* 2-Oxo-2,3-dihydrofuran-5-acetate => 3-Oxoadipate. 2-Oxo-2,3-dihydrofuran-5-acetate + H2O <=> 3-Oxoadipate (R02991, EC 3.1.1.24). Catalysed by 3-oxoadipate enol-lactonase / 4-carboxymuconolactone decarboxylase: catD_1 (ENKNEFLB_00531).
* Benzaldehyde => Benzoate. Benzaldehyde + NAD+ + H2O <=> Benzoate + NADH + H+ (R01419, EC 1.2.1.28). Catalysed by benzaldehyde dehydrogenase (NAD): xylC.
* 3,4-Dihydroxybenzoate => 3-Carboxy-cis,cis-muconate. 3,4-Dihydroxybenzoate + Oxygen <=> 3-Carboxy-cis,cis-muconate (R01631, EC 1.13.11.3). Catalysed by protocatechuate 3,4-dioxygenase, alpha subunit: pcaG (ENKNEFLB_00529); protocatechuate 3,4-dioxygenase, beta subunit: pcaH (ENKNEFLB_00528).
* 3-Carboxy-cis,cis-muconate => 2-Carboxy-2,5-dihydro-5-oxofuran-2-acetate. 2-Carboxy-2,5-dihydro-5-oxofuran-2-acetate <=> 3-Carboxy-cis,cis-muconate (R03307, EC 5.5.1.2). Catalysed by 3-carboxy-cis,cis-muconate cycloisomerase: pcaB (ENKNEFLB_00530).
* 2-Carboxy-2,5-dihydro-5-oxofuran-2-acetate => 2-Oxo-2,3-dihydrofuran-5-acetate. 2-Carboxy-2,5-dihydro-5-oxofuran-2-acetate <=> 2-Oxo-2,3-dihydrofuran-5-acetate + CO2 (R03470, EC 4.1.1.44). Catalysed by 3-oxoadipate enol-lactonase / 4-carboxymuconolactone decarboxylase: catD_1.
* 4-Hydroxybenzoate => 3,4-Dihydroxybenzoate. 4-Hydroxybenzoate + Oxygen + NADPH + H+ <=> 3,4-Dihydroxybenzoate + NADP+ + H2O (R01298, EC 1.14.13.2). Catalysed by p-hydroxybenzoate 3-monooxygenase: praI (ENKNEFLB_00527).
* 2,3-Dihydroxytoluene => 2-Hydroxy-6-keto-2,4-heptadienoate. 2,3-Dihydroxytoluene + Oxygen <=> 2-Hydroxy-6-keto-2,4-heptadienoate (R04089, EC 1.13.11.2). Catalysed by catechol 2,3-dioxygenase: catE.
* 3-Hydroxybenzaldehyde => 3-Hydroxybenzoate. 3-Hydroxybenzaldehyde + NAD+ + H2O <=> 3-Hydroxybenzoate + NADH + H+ (R07667, EC 1.2.1.28). Catalysed by benzaldehyde dehydrogenase (NAD): xylC.
* 3-Vinylcatechol => 2-Hydroxy-6-oxoocta-2,4,7-trienoate. 3-Vinylcatechol + Oxygen <=> 2-Hydroxy-6-oxoocta-2,4,7-trienoate (R05404, EC 1.13.11.2). Catalysed by catechol 2,3-dioxygenase: catE.
* 2,4-Dichlorophenol => 3,5-Dichlorocatechol. 2,4-Dichlorophenol + Oxygen + NADPH + H+ <=> 3,5-Dichlorocatechol + NADP+ + H2O (R03997, EC 1.14.13.20). Catalysed by 2,4-dichlorophenol 6-monooxygenase: tfdB (ENKNEFLB_03878).
* 2-Chloromaleylacetate => 2-Maleylacetate. 2-Chloromaleylacetate + NADH <=> 2-Maleylacetate + NAD+ + Cl- (R05355, EC 1.3.1.32). Catalysed by maleylacetate reductase: tfdF (ENKNEFLB_03876).
* 4-Chlorophenol => 4-Chlorocatechol. 4-Chlorophenol + Oxygen + NADPH + H+ <=> 4-Chlorocatechol + NADP+ + H2O (R05441, EC 1.14.13.20). Catalysed by 2,4-dichlorophenol 6-monooxygenase: tfdB.
* Phenylpropanoate => cis-3-(Carboxy-ethyl)-3,5-cyclo-hexadiene-1,2-diol. Phenylpropanoate + Oxygen + NADH + H+ <=> cis-3-(Carboxy-ethyl)-3,5-cyclo-hexadiene-1,2-diol + NAD+ (R06782, EC 1.14.12.19). Catalysed by 3-phenylpropionate/trans-cinnamate dioxygenase ferredoxin reductase component: camA; 3-phenylpropionate/trans-cinnamate dioxygenase ferredoxin component: carAc, andAb.
* 1-Hydroxymethylnaphthalene => 1-Naphthaldehyde. 1-Hydroxymethylnaphthalene + NAD+ <=> 1-Naphthaldehyde + NADH + H+ (R06917, EC 1.1.1.1). Catalysed by alcohol dehydrogenase, propanol-preferring: ENKNEFLB_02205.
* (2-Naphthyl)methanol => 2-Naphthaldehyde. (2-Naphthyl)methanol + NAD+ <=> 2-Naphthaldehyde + NADH + H+ (R06927, EC 1.1.1.1). Catalysed by alcohol dehydrogenase, propanol-preferring: ENKNEFLB_02205.
* 2-Bromomaleylacetate => 2-Maleylacetate. 2-Bromomaleylacetate + NADH + H+ <=> 2-Maleylacetate + NAD+ + Bromide (R07781, EC 1.3.1.32). Catalysed by maleylacetate reductase: tfdF.
